One subsystem of KBase model GCF_000176915.2, a genome-scale metabolic model of Pseudodesulfovibrio aespoeensis Aspo-2: 11 reactions and 10 genes.
The model file names no subsystems; reactions are grouped by the subsystem or pathway that their identifiers have in BiGG, VMH, KEGG or MetaCyc, so a group may be only a fragment of its pathway.

- 2-Oxoglutarate + L-Tyrosine <-> L-Glutamate + p-hydroxyphenylpyruvate in the cytosol. L-Tyrosine:2-oxoglutarate aminotransferase (EC 2.6.1.1, 2.6.1.5, 2.6.1.57), encoded by (DAES_RS03770 and DAES_RS07250 and DAES_RS03415 and DAES_RS00280 and DAES_RS13350 and DAES_RS15545 and DAES_RS01380 and DAES_RS12490) or DAES_RS03415 or (DAES_RS15135 and DAES_RS14335).
- SHCHC -> H2O + Succinylbenzoate in the cytosol. (1R,6R)-6-hydroxy-2-succinylcyclohexa-2,4-diene-1-carboxylate hydrolyase (2-succinylbenzoate-forming) (EC 4.2.1.113), no gene assigned.
- ATP + CoA + Succinylbenzoate -> PPi + AMP + H+ + Succinylbenzoyl-CoA in the cytosol. O-Succinylbenzoate:CoA ligase (AMP-forming) (EC 6.2.1.26), no gene assigned.
- Succinylbenzoyl-CoA -> CoA + 1-4-Dihydroxy-2-naphthoate in the cytosol. O-Succinylbenzoyl-CoA 1,4-dihydroxy-2-naphthoate-lyase (EC 4.1.3.36), no gene assigned.
- S-Adenosyl-L-methionine + 2-Octaprenyl-6-hydroxyphenol -> S-Adenosyl-homocysteine + H+ + 2-Octaprenyl-6-methoxyphenol in the cytosol. S-adenosyl-L-methionine:3-(all-trans-octaprenyl)benzene-1,2-diol 2-O-methyltransferase (EC 2.1.1.222), no gene assigned.
- Chorismate -> Isochorismate in the cytosol. Chorismate hydroxymutase (EC 5.4.4.2, 5.4.99.6), no gene assigned.
- S-Adenosyl-L-methionine + 2-Octaprenyl-6-methoxy-1,4-benzoquinone -> S-Adenosyl-homocysteine + H+ + 2-Octaprenyl-3-methyl-6-methoxy-1,4-benzoquinone in the cytosol. rxn03397_c0 (EC 2.1.1.201), no gene assigned.
- NADPH + O2 + H+ + 2-Octaprenyl-3-methyl-6-methoxy-1,4-benzoquinone -> H2O + NADP + 2-Octaprenyl-3-methyl-5-hydroxy-6-methoxy-1,4-benzoquinone in the cytosol. 2-Octaprenyl-3-methyl-6-methoxy-1,4-benzoquinone ,NADPH2:oxygen oxidoreductase (EC 1.14.13.-), no gene assigned.
- S-Adenosyl-L-methionine + 2-Octaprenyl-3-methyl-5-hydroxy-6-methoxy-1,4-benzoquinone -> S-Adenosyl-homocysteine + H+ + Ubiquinone-8 in the cytosol. 3-demethylubiquinone-9 3-o-methyltransferase (EC 2.1.1.64), no gene assigned.
- 4-Hydroxybenzoate + Farnesylfarnesylgeraniol -> PPi + H+ + 3-Octaprenyl-4-hydroxybenzoate in the cytosol. all-trans-octaprenyl-diphosphate:4-hydroxybenzoate 3-octaprenyltransferase (EC 2.5.1.-, 2.5.1.39), no gene assigned.
- H+ + 3-Octaprenyl-4-hydroxybenzoate -> CO2 + 2-Octaprenylphenol in the cytosol. 3-octaprenyl-4-hydroxybenzoate carboxy-lyase (EC 4.1.1.-), no gene assigned.

Subsystem: Ubiquinone and other terpenoid-quinone biosynthesis